Pathway: Aminobenzoate degradation - Mycobacterium tuberculosis EAI5/NITR206
KEGG pathway mtue00627
Organism: Mycobacterium tuberculosis EAI5/NITR206 (Prokaryotes > Bacteria > Actinomycetota > Mycobacterium)
Genes are placed on KEGG's reference pathway by orthology. The organism may not use every step.
Class: Metabolism > Xenobiotics biodegradation and metabolism

Reactions
  Benzoyl phosphate => Benzoate. Benzoyl phosphate + H2O <=> Benzoate + Orthophosphate (R01421, EC 3.6.1.7). Catalysed by acylphosphatase: J114_15605.
  Hydroxylaminobenzene => 2-Aminophenol. 2-Aminophenol <=> Hydroxylaminobenzene (R05383, EC 5.4.4.1). Catalysed by (hydroxyamino)benzene mutase: J114_16465.
  Crotonoyl-CoA => (S)-3-Hydroxybutanoyl-CoA. (S)-3-Hydroxybutanoyl-CoA <=> Crotonoyl-CoA + H2O (R03026, EC 4.2.1.17). Catalysed by enoyl-CoA hydratase: J114_05780, J114_07900, J114_13295, J114_16250.
  Thiobenzamide => Thiobenzamide S-oxide. Thiobenzamide + Oxygen + NADPH + H+ <=> Thiobenzamide S-oxide + NADP+ + H2O (R07836, EC 1.14.13.-). Catalysed by monooxygenase: J114_16495, J114_20600.
  Thiobenzamide S-oxide => Thiobenzamide S,S-dioxide. Thiobenzamide S-oxide + NADPH + H+ + Oxygen <=> Thiobenzamide S,S-dioxide + NADP+ + H2O (R07837, EC 1.14.13.-). Catalysed by monooxygenase: J114_16495, J114_20600.
  Benzamide => Benzoate. Benzamide + H2O <=> Benzoate + Ammonia (R05590, EC 3.5.1.4). Catalysed by amidase: J114_06810, J114_12655, J114_15410, J114_16995, J114_18100.

Compounds on the reference map, across all species
Catechol; Anthranilate; Phenol; 4-Hydroxybenzoate; Benzoate; 2,3-Dihydroxybenzoate; 3,4-Dihydroxybenzoate; Benzaldehyde; Aniline; p-Benzoquinone; Benzoyl-CoA; Hydroquinone; 4-Aminobenzoate; 3-Hydroxyanthranilate; 4-Hydroxybenzaldehyde; 4-Hydroxy-3-methoxy-benzaldehyde; 4-Nitrophenol; Crotonoyl-CoA; 1,2,3-Trihydroxybenzene; (S)-3-Hydroxybutanoyl-CoA; Gallate; o-Methoxyphenol; (R)-Mandelate; (S)-Mandelate; 2-Aminophenol; alpha-Oxo-benzeneacetic acid; Phloroglucinol; 2-Maleylacetate; 4-Nitrocatechol; Anthraniloyl-CoA; 4-Hydroxyaniline; Hydroxylaminobenzene; Phenolic phosphate; Benzene-1,2,4-triol; 4-Hydroxybenzoyl-CoA; (S)-4-Hydroxymandelate; 4-Nitrophenyl phosphate; 4-Hydroxyphenylglyoxylate; 2-Pyrone-4,6-dicarboxylate; 2-Aminomuconate semialdehyde; (1E)-4-Oxobut-1-ene-1,2,4-tricarboxylate; 4-Carboxy-2-hydroxymuconate semialdehyde; 2-Amino-5-oxocyclohex-1-enecarbonyl-CoA; 3-O-Methylgallate; Benzoyl phosphate; Vanillyl alcohol; 4-Aminobenzenesulfonate; Terephthalate; Parathion; Aminoparathion; Paraoxon; Diethylthiophosphoric acid; Diethylphosphoric acid; Vanillate; 4-Carboxy-4'-sulfoazobenzene; 4-Sulfocatechol; 3-Sulfomuconate; 4-Sulfolactone; Dihydrophloroglucinol; Nitrobenzene; Nitrosobenzene; 2-Hydroxy-1,4-benzoquinone; (R)-Mandelamide; 1,4-Cyclohexanedione; Benzonitrile; Benzamide; Syringic acid; 3-Nitrophenol; 3-Hydroxyaminophenol; Aminohydroquinone; Phenylboronic acid; o-Nitrobenzoate; o-Hydroxylaminobenzoate; Cyclopropanecarboxylate; Cyclopropanecarboxyl-CoA; 3-Hydroxy-5-oxohexanoate; 3-Hydroxy-5-oxohexanoyl-CoA; Thiobenzamide; Thiobenzamide S-oxide; Thiobenzamide S,S-dioxide; 5-Carboxyvanillic acid; 4-Carboxy-2-hydroxy-6-methoxy-6-oxohexa-2,4-dienoate; 5,5'-Dehydrodivanillate; 2,2',3-Trihydroxy-3'-methoxy-5,5'-dicarboxybiphenyl; 4-[2-(5-Carboxy-2-hydroxy-3-methoxyphenyl)-2-oxoethylidene]-2-hydroxy-2-pentenedioate; 4-Aminocatechol; 4-Nitrobenzoate; 4-Hydroxylaminobenzoate

Related pathways
  Benzoate degradation; Tryptophan metabolism
